Path2Models BMID000000141501: C5-Branched dibasic acid metabolism
Organism: Staphylococcus aureus (strain Mu50 / ATCC 700699)
6 reactions and 10 genes.
The model assigns no subsystems; reactions are grouped by the KEGG pathway of their KEGG reaction, so a group may be only a fragment of its pathway. Arrows are two-way because the pipeline did not curate directions.

- H2O + citraconate(2-) <=> D-erythro-3-methylmalate(2-) in the intracellular. R03898 (EC 4.2.1.35), encoded by SAV2059 or SAV2060.
- NADH(2-) + CO(2) + 2-oxobutanoate <=> D-erythro-3-methylmalate(2-) + NAD(+) in the intracellular. (2R,3S)-3-methylmalate:NAD+ oxidoreductase (EC 1.1.1.85, 1.1.1.n5), encoded by SAV2058.
- H2O + citraconate(2-) <=> D-citramalate(2-) in the intracellular. (R)-2-Methylmalate hydro-lyase (EC 4.2.1.35), encoded by SAV2059 or SAV2060.
- H(+) + 2 pyruvate <=> CO(2) + 2-acetyllactate in the intracellular. pyruvate:pyruvate acetaldehydetransferase (decarboxylating) (EC 2.2.1.6, 4.1.3.18), encoded by SAV2054 or SAV2055 or SAV2207.
- H(+) + 2-acetyllactate <=> CO(2) + (R)-acetoin in the intracellular. 2-Acetolactate carboxy-lyase (EC 4.1.1.5), encoded by SAV2206 or SAV2601.
- CoA + itaconate(2-) + ATP <=> itaconyl-CoA(5-) + ADP + phosphate in the intracellular. Itaconate:CoA ligase (ADP-forming) (EC 6.2.1.5), encoded by SAV1245 or SAV1246.

Genes: SAV2059, SAV2060, SAV2058, SAV2054, SAV2055, SAV2207, SAV2206, SAV2601, SAV1245, SAV1246